Pseudomonas_E_yamanorum_MAG_02_testmultiplegenomes (TheMEMOLab/SalmonMicrobialGenomeAtlas_SMGA): Histidine metabolism
Organism: an organism or community that the file does not name
14 reactions and 26 genes.

reaction | equation | compartment | EC | gene rule | PMID
ATPPRT: ATP phosphoribosyltransferase | ATP + 5-Phospho-alpha-D-ribose 1-diphosphate => Diphosphate + 1-(5-Phosphoribosyl)-ATP | cytosol | 2.4.2.17 | (Pseudomonas_E_yamanorum_MAG_02__testmultiplegenomes.RAST.CDS.4695 or Pseudomonas_E_yamanorum_MAG_02__testmultiplegenomes.RAST.CDS.5452) or Pseudomonas_E_yamanorum_MAG_02__testmultiplegenomes.RAST.CDS.2453 | -
PRATPP: phosphoribosyl-ATP pyrophosphatase | Water + 1-(5-Phosphoribosyl)-ATP => proton + Diphosphate + 1-(5-Phosphoribosyl)-AMP | cytosol | 3.6.1.31 | Pseudomonas_E_yamanorum_MAG_02__testmultiplegenomes.RAST.CDS.1486 | -
PRAMPC: phosphoribosyl-AMP cyclohydrolase | Water + 1-(5-Phosphoribosyl)-AMP => 1-(5-Phosphoribosyl)-5-[(5-phosphoribosylamino)methylideneamino]imidazole-4-carboxamide | cytosol | 3.5.4.19 | Pseudomonas_E_yamanorum_MAG_02__testmultiplegenomes.RAST.CDS.1487 | -
PRMICI: 1-(5-phosphoribosyl)-5-[(5-phosphoribosylamino)methylideneamino)imidazole-4-carboxamide isomerase | 1-(5-Phosphoribosyl)-5-[(5-phosphoribosylamino)methylideneamino]imidazole-4-carboxamide <=> 5-[(5-phospho-1-deoxyribulos-1-ylamino)methylideneamino]-1-(5-phosphoribosyl)imidazole-4-carboxamide | cytosol | 5.3.1.16 | Pseudomonas_E_yamanorum_MAG_02__testmultiplegenomes.RAST.CDS.1475 | -
IG3PS: Imidazole-glycerol-3-phosphate synthase | L-glutamine + 5-[(5-phospho-1-deoxyribulos-1-ylamino)methylideneamino]-1-(5-phosphoribosyl)imidazole-4-carboxamide => 5-Amino-1-(5-Phospho-D-ribosyl)imidazole-4-carboxamide + D-erythro-1-(Imidazol-4-yl)glycerol 3-phosphate + L-glutamate + proton | cytosol | 2.4.2.-, 4.1.3.-, 4.3.2. | (Pseudomonas_E_yamanorum_MAG_02__testmultiplegenomes.RAST.CDS.1001 or Pseudomonas_E_yamanorum_MAG_02__testmultiplegenomes.RAST.CDS.1473) or Pseudomonas_E_yamanorum_MAG_02__testmultiplegenomes.RAST.CDS.1476 | -
IGPDH: imidazoleglycerol-phosphate dehydratase | D-erythro-1-(Imidazol-4-yl)glycerol 3-phosphate => Water + 3-(Imidazol-4-yl)-2-oxopropyl phosphate | cytosol | 4.2.1.19 | Pseudomonas_E_yamanorum_MAG_02__testmultiplegenomes.RAST.CDS.1000 | -
HSTPTr: Histidinol-phosphate aminotransferase (EC 2.6.1.9) | 2-Oxoglutarate + L-Histidinol phosphate <=> L-glutamate + 3-(Imidazol-4-yl)-2-oxopropyl phosphate | cytosol | 2.6.1.9 | Pseudomonas_E_yamanorum_MAG_02__testmultiplegenomes.RAST.CDS.1397 | -
HISTP: histidinol-phosphatase | Water + L-Histidinol phosphate => L-Histidinol + hydrogenphosphate | cytosol | 3.1.3.15 | Pseudomonas_E_yamanorum_MAG_02__testmultiplegenomes.RAST.CDS.3342 | -
HISTDOX: L-histidinol:NAD+ oxidoreductase | L-Histidinol + Nicotinamide adenine dinucleotide <=> proton + L-Histidinal + Nicotinamide adenine dinucleotide - reduced | cytosol | - | Pseudomonas_E_yamanorum_MAG_02__testmultiplegenomes.RAST.CDS.1398 | -
HISTLOX: L-histidinal:NAD+ oxidoreductase | Water + L-Histidinal + Nicotinamide adenine dinucleotide => 2 proton + L-histidine + Nicotinamide adenine dinucleotide - reduced | cytosol | - | Pseudomonas_E_yamanorum_MAG_02__testmultiplegenomes.RAST.CDS.1398 | -
IMACTD: Imidazole Acetaldeyde Dehydrogenase | Water + imidazole-4-acetaldehyde + Nicotinamide adenine dinucleotide => 2 proton + imidazol-4-ylacetate + Nicotinamide adenine dinucleotide - reduced | cytosol | 1.2.1.3 | Pseudomonas_E_yamanorum_MAG_02__testmultiplegenomes.RAST.CDS.1624 or Pseudomonas_E_yamanorum_MAG_02__testmultiplegenomes.RAST.CDS.829 or Pseudomonas_E_yamanorum_MAG_02__testmultiplegenomes.RAST.CDS.2797 or Pseudomonas_E_yamanorum_MAG_02__testmultiplegenomes.RAST.CDS.2431 or Pseudomonas_E_yamanorum_MAG_02__testmultiplegenomes.RAST.CDS.2426 or Pseudomonas_E_yamanorum_MAG_02__testmultiplegenomes.RAST.CDS.2626 or Pseudomonas_E_yamanorum_MAG_02__testmultiplegenomes.RAST.CDS.254 or Pseudomonas_E_yamanorum_MAG_02__testmultiplegenomes.RAST.CDS.1424 | -
INHINDH: iad[c] amidohydrolase | Water + Indole-3-acetamide => indole-3-acetate + Ammonium | cytosol | - | Pseudomonas_E_yamanorum_MAG_02__testmultiplegenomes.RAST.CDS.1789 or Pseudomonas_E_yamanorum_MAG_02__testmultiplegenomes.RAST.CDS.5326 or Pseudomonas_E_yamanorum_MAG_02__testmultiplegenomes.RAST.CDS.1880 | -
NFLGLNH: N-Formimino-L-glutamate iminohydrolase | N-Formimidoyl-L-glutamate + Water + proton <=> N-Formyl-L-glutamate + Ammonium | cytosol | - | Pseudomonas_E_yamanorum_MAG_02__testmultiplegenomes.RAST.CDS.297 | -
URCN: Urocanase | Water + Urocanate => 4-Imidazolone-5-propanoate | cytosol | 4.2.1.49 | Pseudomonas_E_yamanorum_MAG_02__testmultiplegenomes.RAST.CDS.895 | -